scfa_id (SysBioChalmers/nomenclature-toolbox): Amino sugar and nucleotide sugar metabolism
Organism: an organism or community that the file does not name
12 reactions and 12 genes.
The model file names no subsystems; reactions are grouped by the subsystem or pathway that their identifiers have in BiGG, VMH, KEGG or MetaCyc, so a group may be only a fragment of its pathway.

- D-Glucosamine1-phosphate + Acetyl-CoA → H+ + CoA + N-Acetyl-D-glucosamine1-phosphate in the cytosol. Acetyl-CoA:D-glucosamine-1-phosphate N-acetyltransferase (EC 2.3.1.157), encoded by (kb|g.84.peg.1703) and (kb|g.84.peg.1703).
- N-Acetyl-D-glucosamine1-phosphate + UTP ⇌ PPi + UDP-N-acetylglucosamine in the cytosol. UTP:N-acetyl-alpha-D-glucosamine-1-phosphate uridylyltransferase (EC 2.7.7.23), encoded by (kb|g.84.peg.1703) and (kb|g.84.peg.1703).
- Phosphoenolpyruvate + UDP-N-acetylglucosamine ⇌ H+ + Phosphate + UDP-N-acetylglucosamine enolpyruvate in the cytosol. Phosphoenolpyruvate:UDP-N-acetyl-D-glucosamine (EC 2.5.1.7), encoded by kb|g.84.peg.1203 or kb|g.84.peg.1854.
- NADP + UDP-MurNAc ⇌ H+ + NADPH + UDP-N-acetylglucosamine enolpyruvate in the cytosol. UDP-N-acetylmuramate:NADP+ oxidoreductase (EC 1.1.1.158, 1.3.1.98), encoded by kb|g.84.peg.894.
- UDP-N-acetylglucosamine ⇌ UDP-N-acetyl-D-galactosamine in the cytosol. UDP-N-acetyl-D-glucosamine 4-epimerase (EC 5.1.3.2, 5.1.3.7), encoded by kb|g.84.peg.2094.
- H2O + UDP-N-acetylglucosamine → UDP + N-Acetyl-D-mannosamine in the cytosol. UDP-N-acetyl-D-glucosamine 2-epimerase (EC 3.2.1.183, 5.1.3.14), encoded by kb|g.84.peg.663.
- ATP + N-Acetyl-D-mannosamine ⇌ ADP + N-Acetylmannosamine 6-phosphate in the cytosol. ATP:N-acyl-D-mannosamine 6-phosphotransferase (EC 2.7.1.60), encoded by kb|g.84.peg.177.
- UDP-N-acetylglucosamine ⇌ UDP-N-acetyl-D-mannosamine in the cytosol. UDP-N-acetyl-D-glucosamine 2-epimerase (EC 5.1.3.14), encoded by kb|g.84.peg.663.
- D-Glucosamine1-phosphate ⇌ D-Glucosamine phosphate in the cytosol. D-Glucosamine 1-phosphate 1,6-phosphomutase (EC 5.4.2.10), encoded by kb|g.84.peg.854 or kb|g.84.peg.490.
- H2O + D-Glucosamine phosphate → D-fructose-6-phosphate + NH3 in the cytosol. D-Glucosamine-6-phosphate ketol-isomerase(deaminating) (EC 3.5.99.6), encoded by kb|g.84.peg.2072.
- H2O + N-Acetyl-D-glucosamine 6-phosphate ⇌ Acetate + D-Glucosamine phosphate in the cytosol. N-Acetyl-D-glucosamine-6-phosphate amidohydrolase (EC 3.5.1.25), encoded by kb|g.84.peg.1552.
- H2O + Chitobiose → 2 N-Acetyl-D-glucosamine in the cytosol. Hexosaminidase (EC 3.2.1.52), encoded by kb|g.84.peg.955.